fluoroacetate and fluorothreonine biosynthesis in an organism or community that the file does not name
Subsystem of MAG9 (Sahak212/metabolic_models), a genome-scale metabolic model of an organism or community that the file does not name. It holds 12 reactions and 3 genes.

1. Adenosine:phosphate alpha-D-ribosyltransferase (rxn01138_c0), EC 2.4.2.1
   Phosphate + Adenosine <-> Ribose 1-phosphate + Adenine  (cytosol)
   Genes: contig_201_pilon_pilon_583514_584245

2. Deoxyadenosine:orthophosphate ribosyltransferase (rxn01859_c0), EC 2.4.2.1
   Phosphate + Deoxyadenosine <-> Adenine + deoxyribose-1-phosphate  (cytosol)
   Genes: contig_201_pilon_pilon_583514_584245

3. Deoxyguanosine:orthophosphate ribosyltransferase (rxn01446_c0), EC 2.4.2.2, 2.4.2.4
   Phosphate + Deoxyguanosine <-> deoxyribose-1-phosphate + Guanine  (cytosol)
   Genes: contig_201_pilon_pilon_935273_933975 or contig_201_pilon_pilon_583514_584245

4. guanosine:phosphate alpha-D-ribosyltransferase (rxn01548_c0), EC 2.4.2.1
   Phosphate + Guanosine <-> Ribose 1-phosphate + Guanine  (cytosol)
   Genes: contig_201_pilon_pilon_583514_584245

5. inosine:phosphate alpha-D-ribosyltransferase (rxn01358_c0), EC 2.4.2.1
   Phosphate + Inosine <-> Ribose 1-phosphate + HYXN  (cytosol)
   Genes: contig_201_pilon_pilon_583514_584245

6. Deoxyinosine:orthophosphate ribosyltransferase (rxn01985_c0), EC 2.4.2.2, 2.4.2.4
   Phosphate + Deoxyinosine <-> HYXN + deoxyribose-1-phosphate  (cytosol)
   Genes: contig_201_pilon_pilon_935273_933975 or contig_201_pilon_pilon_583514_584245

7. deoxyuridine:orthophosphate 2-deoxy-D-ribosyltransferase (rxn01799_c0), EC 2.4.2.2, 2.4.2.4
   Phosphate + Deoxyuridine <-> Uracil + deoxyribose-1-phosphate  (cytosol)
   Genes: contig_201_pilon_pilon_935273_933975 or contig_201_pilon_pilon_583514_584245

8. purine-nucleoside:phosphate ribosyltransferase (rxn01684_c0), EC 2.4.2.1
   Phosphate + Nebularine <-> Ribose 1-phosphate + Purine  (cytosol)
   Genes: contig_201_pilon_pilon_583514_584245

9. N-Ribosylnicotinamide:orthophosphate ribosyltransferase (rxn01646_c0), EC 2.4.2.1
   Phosphate + N-Ribosylnicotinamide -> H+ + Ribose 1-phosphate + Nicotinamide  (cytosol)
   Genes: contig_201_pilon_pilon_583514_584245

10. Nicotinate D-ribonucleoside:orthophosphate ribosyltransferase (rxn01647_c0), EC 2.4.2.1
   Phosphate + Nicotinate D-ribonucleoside -> H+ + Ribose 1-phosphate + Niacin  (cytosol)
   Genes: contig_201_pilon_pilon_583514_584245

11. Xanthosine:orthophosphate ribosyltransferase (rxn01649_c0), EC 2.4.2.1
   Phosphate + Xanthosine -> Ribose 1-phosphate + XAN  (cytosol)
   Genes: contig_201_pilon_pilon_583514_584245

12. fluoroacetaldehyde:NAD+ oxidoreductase (rxn04951_c0), EC 1.2.1.69
   H2O + NAD + Fluoroacetaldehyde <-> 2 H+ + NADH + HFA  (cytosol)
   Genes: contig_201_pilon_pilon_922847_921435